One subsystem of Lactobacillus delbrueckii subsp. indicus strain JCM 15610 (Tjmoutinho/Lactobacillus), a genome-scale metabolic model of Lactobacillus delbrueckii subsp. indicus: 3 reactions and 3 genes.
The model file names no subsystems; reactions are grouped by the subsystem or pathway that their identifiers have in BiGG, VMH, KEGG or MetaCyc, so a group may be only a fragment of its pathway.

1. glutamate racemase, EC 5.1.1.3
   L-Glutamate ⇌ D-Glutamate  (cytosol)
   Genes: 249265_._4_._peg_._478 or 249265_._4_._peg_._1172

2. UDP-N-acetylmuramoyl-L-alanine:D-glutamate ligase(ADP-forming), EC 6.3.2.9
   ATP + D-Glutamate + UDP-N-acetylmuramoyl-L-alanine → ADP + Phosphate + H+ + UDP-N-acetylmuramoyl-L-alanyl-D-glutamate  (cytosol)
   Genes: 249265_._4_._peg_._701

3. UDP-N-acetylmuramate:L-alanine ligase (ADP-forming), EC 6.3.2.8
   ATP + L-Alanine + UDP-MurNAc → ADP + Phosphate + H+ + UDP-N-acetylmuramoyl-L-alanine  (cytosol)

Genes: 249265_._4_._peg_._701, 249265_._4_._peg_._478, 249265_._4_._peg_._1172

Subsystem: D-Glutamine and D-glutamate metabolism